D-Glutamine and D-glutamate metabolism in Intestinibacter bartlettii (metagenomic species pangenome msp_0621)
Subsystem of Gut microbiome atlas model msp_0621, a genome-scale metabolic model of Intestinibacter bartlettii (metagenomic species pangenome msp_0621). It holds 3 reactions.
The model file names no subsystems; reactions are grouped by the subsystem or pathway that their identifiers have in BiGG, VMH, KEGG or MetaCyc, so a group may be only a fragment of its pathway.

1. L-Glutamate racemase (rxn00193), EC 5.1.1.3
   L-Glutamate <-> D-Glutamate  (cytosol)

2. UDP-N-acetylmuramoyl-L-alanine:D-glutamate ligase(ADP-forming) (rxn02008), EC 6.3.2.9
   ATP + D-Glutamate + UDP-N-acetylmuramoyl-L-alanine -> ADP + Phosphate + H+ + UDP-N-acetylmuramoyl-L-alanyl-D-glutamate  (cytosol)

3. UDP-N-acetylmuramate:L-alanine ligase (ADP-forming) (rxn02286), EC 6.3.2.8
   ATP + L-Alanine + UDP-MurNAc -> ADP + Phosphate + H+ + UDP-N-acetylmuramoyl-L-alanine  (cytosol)